One subsystem of AGORA2 Bifidobacterium animalis lactis DSM 10140, a genome-scale metabolic model of Bifidobacterium animalis lactis DSM 10140, version 2.01: 18 reactions and 21 genes.

reaction | equation | compartment | EC | gene rule | PMID
Methyltransferase | 5 Methyltetrahydropteroyltri L glutamate + S-Adenosyl-L-homocysteine + H+ ⇌ S-Adenosyl-L-methionine + Tetrahydropteroyltri L glutamate | cytosol | 2.1.1.- | 555970.12.peg.895 | -
S-adenosylhomocysteine nucleosidase reversible | S-Adenosyl-L-homocysteine + H2O ⇌ Adenine + S-Ribosyl-L-homocysteine | cytosol | 3.2.2.9 | 555970.12.peg.360 and 555970.12.peg.360 | -
S-ribosylhomocysteine cleavage enzyme | S-Ribosyl-L-homocysteine → 4,5-dihydroxy-2,3-pentanedione + L-homocysteine | cytosol | 4.4.1.21 | 555970.12.peg.603 | -
O-Acetyl-L-homoserine acetate-lyase | O-Acetyl-L-homoserine + Reduced thioredoxin + thiosulfate(2-) ⇌ Acetate + H+ + L-homocysteine + Sulfite + Oxidized thioredoxin | cytosol | 2.5.1.49 | 555970.12.peg.1077 or 555970.12.peg.451 or 555970.12.peg.519 | -
cysteine synthase (Thiosulfate) | O-Acetyl-L-serine + Reduced thioredoxin + thiosulfate(2-) ⇌ Acetate + L-cysteine + H+ + Sulfite + Oxidized thioredoxin | cytosol | 2.5.1.47 | 555970.12.peg.583 | -
Cysteine Desulfhydrase | L-cysteine + H2O → Hydrogen sulfide + Ammonium + Pyruvate | cytosol | 4.4.1.1 | 555970.12.peg.582 or 555970.12.peg.450 | -
O-acetylhomoserine (thiol)-lyase | O-Acetyl-L-homoserine + Hydrogen sulfide → Acetate + H+ + L-homocysteine | cytosol | 2.5.1.49 | 555970.3.1062.peg or 555970.3.440.peg or 555970.3.441.peg | -
Cystathionine Beta-Synthase | L-homocysteine + L-serine → L-cystathionine + H2O | cytosol | 4.2.1.22 | 555970.3.572_8.peg | -
Cystathionine G-Lyase | L-cystathionine + H2O → 2-Oxobutanoate + L-cysteine + Ammonium | cytosol | 4.4.1.1 | 555970.12.peg.450 or 555970.12.peg.582 | -
cystathionine b-lyase | L-cystathionine + H2O → L-homocysteine + Ammonium + Pyruvate | cytosol | 4.4.1.8 | 555970.3.949_12.peg | -
5 methyltetrahydropteroyltriglutamate homocysteine S methyltransferase | 5 Methyltetrahydropteroyltri L glutamate + L-homocysteine → L-methionine + Tetrahydropteroyltri L glutamate | cytosol | 2.1.1.14 | 555970.3.882_18.peg | -
Methionine Adenosyltransferase | ATP + H2O + L-methionine → S-Adenosyl-L-methionine + phosphate + Diphosphate | cytosol | 2.5.1.6 | 555970.12.peg.651 | -
L-methionine-S-oxide reductase, reversible | L-Methionine Sulfoxide + Reduced thioredoxin ⇌ H2O + L-methionine + Oxidized thioredoxin | cytosol | 1.8.4.13, 1.8.4.14 | 555970.12.peg.1059 | -
cysteine synthase | O-Acetyl-L-serine + Hydrogen sulfide → Acetate + L-cysteine + H+ | cytosol | 2.5.1.47 | 555970.3.572_8.peg | -
O-succinylhomoserine lyase (H2S), irreversible | Hydrogen sulfide + O-Succinyl-L-homoserine → H+ + L-homocysteine + Succinate | cytosol | 4.2.99.9 | 555970.12.peg.451 or 555970.12.peg.519 or 555970.12.peg.452 or 555970.12.peg.1077 | -
homoserine O-trans-acetylase | Acetyl-CoA + L-homoserine ⇌ O-Acetyl-L-homoserine + CoA | cytosol | 2.3.1.31 | 555970.3.1431.peg | -
Serine acetyltransferase (EC 2.3.1.30) | Acetyl-CoA + L-serine → O-Acetyl-L-serine + CoA | cytosol | 2.3.1.30 | 555970.3.172_4.peg | -
L-Serine Ammonia-Lyase Ec:4.3.1.17 | L-serine → Ammonium + Pyruvate | cytosol | 4.3.1.17 | 555970.12.peg.1024 | -

Subsystem: Methionine and cysteine metabolism